Lactobacillus helveticus strain CAUH18 (Tjmoutinho/Lactobacillus), a genome-scale metabolic model of Lactobacillus helveticus: subsystems with one or two reactions
The model file names no subsystems; reactions are grouped by the subsystem or pathway that their identifiers have in BiGG, VMH, KEGG or MetaCyc, so a group may be only a fragment of its pathway.

- H2O + NAD + trans-2-Methyl-5-isopropylhexa-2,5-dienal <=> NADH + 2 H+ + trans-2-Methyl-5-isopropylhexa-2,5-dienoic acid in the cytosol. trans-2-Methyl-5-isopropylhexa-2,5-dienal dehydrogenase (EC 1.2.1.-), encoded by 1587_._25_._peg_._1451.
- H2O + NAD + cis-2-Methyl-5-isopropylhexa-2,5-dienal <=> NADH + 2 H+ + cis-2-Methyl-5-isopropylhexa-2,5-dienoic acid in the cytosol. cis-2-Methyl-5-isopropylhexa-2,5-dienal dehydrogenase (EC 1.2.1.-), encoded by 1587_._25_._peg_._1451.
Subsystem: Limonene and pinene degradation

- S-Ribosylhomocysteine => Homocysteine + 4-5-dihydroxy-2-3-pentanedione in the cytosol. S-ribosylhomocysteine lyase (EC 4.4.1.21), encoded by 1587_._25_._peg_._2180 or 1587_._25_._peg_._736.
Subsystem: S-adenosyl-L-methionine cycle I

- ATP + D-fructose-6-phosphate <=> ADP + H+ + D-fructose-1,6-bisphosphate in the cytosol. ATP:D-fructose-6-phosphate 1-phosphotransferase (EC 2.7.1.11), encoded by 1587_._25_._peg_._1339 or (1587_._25_._peg_._2317 or 1587_._25_._peg_._2318).
- D-fructose-1,6-bisphosphate <=> Glycerone-phosphate + Glyceraldehyde3-phosphate in the cytosol. D-fructose-1,6-bisphosphate D-glyceraldehyde-3-phosphate-lyase (glycerone-phosphate-forming) (EC 4.1.2.13), encoded by 1587_._25_._peg_._542.
Subsystem: Methane metabolism

- H2O + PPi => 2 Phosphate + H+ in the cytosol. diphosphate phosphohydrolase (EC 3.6.1.1), encoded by 1587_._25_._peg_._1050.
Subsystem: (aminomethyl)phosphonate degradation

- H2O + N-Acetyl-beta-alanine <=> Acetate + beta-Alanine in the cytosol. N-Acetyl-beta-alanine amidohydrolase (EC 3.5.1.21), encoded by 1587_._25_._peg_._1869.
Subsystem: beta-Alanine metabolism

- CTP + Ciliatine <=> PPi + H+ + CMPciliatine in the cytosol. CTP:ethanolamine-phosphate cytidylyltransferase (EC 2.7.7.14), encoded by 1587_._25_._peg_._649.
Subsystem: Phosphonate and phosphinate metabolism

- D-Mucic acid => H2O + 5-Dehydro-4-deoxy-D-glucarate in the cytosol. galactarate hydro-lyase (5-dehydro-4-deoxy-D-glucarate-forming) (EC 4.2.1.42), encoded by 1587_._25_._peg_._2037.
- Phosphate + H+ + GDP-L-galactose <=> GDP + L-Galactose 1-phosphate in the cytosol. rxn07493 (EC 2.7.7.-, 2.7.7.69), encoded by 1587_._25_._peg_._1322.
Subsystem: Ascorbate and aldarate metabolism

- ATP + Acetate <=> ADP + Acetylphosphate in the cytosol. ATP:acetate phosphotransferase (EC 2.7.2.1, 2.7.2.15), encoded by 1587_._25_._peg_._1581 or 1587_._25_._peg_._1884 or 1587_._25_._peg_._2238.
- Phosphate + Acetyl-CoA <=> CoA + Acetylphosphate in the cytosol. acetyl-CoA:phosphate acetyltransferase (EC 2.3.1.8), encoded by 1587_._25_._peg_._1617.
Subsystem: Taurine and hypotaurine metabolism

- H2O + NAD + beta-Alanopine <=> NADH + Pyruvate + H+ + beta-Alanine in the cytosol. N-(D-1-carboxyethyl)-beta-alanine:NAD+ oxidoreductase (beta-alanine-forming) (EC 1.5.1.26), encoded by 1587_._25_._peg_._1411.
Subsystem: pyruvate fermentation to opines

- NAD + CoA + Acetaldehyde <=> NADH + Acetyl-CoA + H+ in the cytosol. acetaldehyde:NAD+ oxidoreductase (CoA-acetylating) (EC 1.2.1.10), encoded by 1587_._25_._peg_._1891.
- L-Phenylalanine + H+ => CO2 + Phenethylamine in the cytosol. L-phenylalanine carboxy-lyase (phenylethylamine-forming) (EC 4.1.1.28, 4.1.1.53), encoded by 1587_._25_._peg_._1114.
Subsystem: Phenylalanine metabolism

- 2 Acetyl-CoA <=> CoA + Acetoacetyl-CoA in the cytosol. Acetyl-CoA:acetyl-CoA C-acetyltransferase (EC 2.3.1.9), encoded by 1587_._25_._peg_._1714 or 1587_._25_._peg_._1714.
- NAD + 1-Alcohol <=> NADH + H+ + RCHO in the cytosol. primary_alcohol:NAD+ oxidoreductase (EC 1.1.1.1, 1.1.1.71), encoded by 1587_._25_._peg_._1891.
Subsystem: Fatty Acid Degradation

- H2O + 2 H+ + Citrulline <=> CO2 + NH3 + Ornithine in the cytosol. L-Citrulline N5-carbamoyldihydrolase (EC 3.5.1.20), encoded by 1587_._25_._peg_._1189 or 1587_._25_._peg_._1417 or 1587_._25_._peg_._1418 or 1587_._25_._peg_._1419.
Subsystem: L-proline biosynthesis II (from arginine)

- UDP-N-acetyl-D-mannosamine + Undecaprenyl diphospho N-acetyl-glucosamine <=> UDP + N-Acetyl-beta-D-mannosaminyl-1,4-N-acetyl-D- glucosaminyldiphosphoundecaprenol in the cytosol. UDP-N-acetyl-D-mannosamine:N-acetyl-beta-D-glucosaminyldiphosphoundecaprenol beta-1,4-N-acetylmannosaminyltransferase (EC 2.4.1.187), encoded by 1587_._25_._peg_._1845.
Subsystem: poly(ribitol phosphate) wall teichoic acid biosynthesis I (B. subtilis)

- S-Adenosyl-L-methionine + Cycloartenol <=> S-Adenosyl-homocysteine + H+ + 24-Methylenecycloartanol in the cytosol. rxn07312 (EC 2.1.1.41), encoded by 1587_._25_._peg_._1412.
- S-Adenosyl-L-methionine + Zymosterol <=> S-Adenosyl-homocysteine + H+ + Fecosterol in the cytosol. S-Adenosyl-L-methionine:zymosterol C-methyltransferase (EC 2.1.1.41), encoded by 1587_._25_._peg_._1412.
Subsystem: Steroid biosynthesis

- 2 Sucrose <=> D-Glucose + 1F-beta-D-Fructosylsucrose in the cytosol. sucrose:sucrose 1'-beta-D-fructosyltransferase (EC 2.4.1.99), encoded by 1587_._25_._peg_._1437 or 1587_._25_._peg_._1843.
Subsystem: fructan biosynthesis

- Glycerol [cytosol] <=> Glycerol [extracellular]. glycerol transport in/out via diffusion reversible, encoded by 1587_._25_._peg_._571.
Subsystem: glycerol degradation I

- ATP + Dephospho-CoA <=> Adenine + 2'-(5''-triphosphoribosyl)-3'-dephospho-CoA in the cytosol. ATP:3'-dephospho-CoA 5-triphosphoribosyltransferase (EC 2.4.2.52, 2.7.8.25), encoded by 1587_._25_._peg_._1558.
Subsystem: citrate lyase activation

- L-Arginine + Glyceraldehyde3-phosphate <=> Phosphate + H+ + L-N2-(2-Carboxyethyl)arginine in the cytosol. rxn03762 (EC 2.5.1.66), encoded by 1587_._25_._peg_._251.
Subsystem: Clavulanic acid biosynthesis

- ATP + Riboflavin <=> ADP + FMN + H+ in the cytosol. ATP:riboflavin 5'-phosphotransferase (EC 2.7.1.26), encoded by 1587_._25_._peg_._937 and 1587_._25_._peg_._937.
- ATP + FMN => PPi + FAD in the cytosol. ATP:FMN adenylyltransferase (EC 2.7.7.2), encoded by 1587_._25_._peg_._937 and 1587_._25_._peg_._937.
Subsystem: Riboflavin metabolism

- Sedoheptulose 1,7-bisphosphate <=> Glycerone-phosphate + D-Erythrose4-phosphate in the cytosol. Sedoheptulose 1,7-bisphosphate D-glyceraldehyde-3-phosphate-lyase (EC 4.1.2.-, 4.1.2.13), encoded by 1587_._25_._peg_._542.
- Phosphate + D-fructose-6-phosphate => H2O + Acetylphosphate + D-Erythrose4-phosphate in the cytosol. D-fructose-6-phosphate D-erythrose-4-phosphate-lyase (adding phosphate; acetyl-phosphate-forming) (EC 4.1.2.22), encoded by 1587_._25_._peg_._1741.
Subsystem: Carbon fixation in photosynthetic organisms

- H2O + Acetyl-CoA + Acetoacetyl-CoA => CoA + H+ + HMG-CoA in the cytosol. acetyl-CoA:acetoacetyl-CoA C-acetyltransferase (thioester-hydrolysing, carboxymethyl-forming) (EC 2.3.3.10, 4.1.3.5), encoded by 1587_._25_._peg_._1712.
Subsystem: Synthesis and degradation of ketone bodies

- CMP + 2 H+ + Plasmenylethanolamine <=> CDPethanolamine + 1-Alkenyl-2-acylglycerol in the cytosol. rxn07261 (EC 2.7.8.1), encoded by 1587_._25_._peg_._1503.
- CDPethanolamine + 1-Alkyl-2-acylglycerol <=> CMP + 2 H+ + 1-Alkyl-2-acylglycerophosphoethanolamine in the cytosol. CDPethanolamine:1-alkyl-2-acylglycerol ethanolaminephosphotransferase (EC 2.7.8.1), encoded by 1587_._25_._peg_._1503.
Subsystem: Ether lipid metabolism

- H2O + NAD + 1-Hydroxy-2-naphthaldehyde <=> NADH + 2 H+ + 1-Hydroxy-2-naphthoate in the cytosol. rxn03921 (EC 1.2.1.-), encoded by 1587_._25_._peg_._1451.
- H2O + NAD + o-Formylbenzoic acid <=> NADH + 2 H+ + Phthalate in the cytosol. 2-formylbenzoate:NAD+ oxidoreductase (EC 1.2.1.78), encoded by 1587_._25_._peg_._1451.
Subsystem: Polycyclic aromatic hydrocarbon degradation

- 2-Oxo-6-aminocaproate => H2O + H+ + delta1-Piperideine-2-carboxylate in the cytosol. 6-Amino-2-oxohexanoate cyclation, no gene assigned.
Subsystem: Lysine degradation

- S-Adenosyl-L-methionine + Apigenin <=> S-Adenosyl-homocysteine + H+ + Acacetin in the cytosol. S-Adenosyl-L-methionine:5,7,4'-trihydroxyflavone 4'-O-methyltransferase (EC 2.1.1.75), encoded by 1587_._25_._peg_._918.
Subsystem: Flavone and flavonol biosynthesis

- Isopentenyldiphosphate + Farnesyldiphosphate => PPi + H+ + trans,trans,cis-Geranylgeranyl diphosphate in the cytosol. Farnesyl diphosphate:Isopentenyl diphosphate farnesyl cistransferase (EC 2.5.1.-), encoded by 1587_._25_._peg_._925.
Subsystem: rubber biosynthesis

- H2O + NADP + Nitrite <=> NADPH + H+ + Nitrate in the cytosol. nitrite:NADP+ oxidoreductase (EC 1.7.1.2, 1.7.1.3), encoded by 1587_._25_._peg_._2258.
Subsystem: Nitrogen metabolism

- DMAPP + Leachianone G <=> PPi + H+ + Sophoraflavanone G in the cytosol. dimethylallyl-diphosphate:leachianone-G 2''-dimethylallyltransferase (EC 2.5.1.71), encoded by 1587_._25_._peg_._685.
Subsystem: sophoraflavanone G biosynthesis

- Phosphoenolpyruvate + Glycerone <=> Pyruvate + Glycerone-phosphate in the cytosol. Phosphoenolpyruvate:glycerone phosphotransferase (EC 2.7.1.121), encoded by 1587_._25_._peg_._490 or 1587_._25_._peg_._490 or 1587_._25_._peg_._489 or 1587_._25_._peg_._488.
Subsystem: glycerol degradation V

- NAD + 6-Phospho-D-gluconate <=> NADH + CO2 + D-Ribulose5-phosphate in the cytosol. rxn11040 (EC 1.1.1.343, 1.1.1.44), encoded by 1587_._25_._peg_._2342.
Subsystem: heterolactic fermentation

- ADP [cytosol] + Phosphate [cytosol] + 4 H+ [extracellular] <=> H2O [cytosol] + ATP [cytosol] + 3 H+ [cytosol]. F(1)-ATPase (EC 3.6.3.14, 7.1.2.2), encoded by 1587_._25_._peg_._1550 and 1587_._25_._peg_._1551 and 1587_._25_._peg_._1552 and 1587_._25_._peg_._1553 and 1587_._25_._peg_._1554.
Subsystem: ATP biosynthesis

- L-Alanine <=> D-Alanine in the cytosol. alanine racemase (EC 5.1.1.1), encoded by 1587_._25_._peg_._288 or (1587_._25_._peg_._1982 or 1587_._25_._peg_._1984 or 1587_._25_._peg_._2121).
- ATP + 2 D-Alanine => ADP + Phosphate + H+ + Ala-Ala in the cytosol. D-AlanineD-Alanine ligase (ADP-forming) (EC 6.3.2.4), no gene assigned.
Subsystem: D-Alanine metabolism

- L-Malate <=> H2O + Fumarate in the cytosol. (S)-malate hydro-lyase (fumarate-forming) (EC 4.2.1.2), encoded by 1587_._25_._peg_._1402.
Subsystem: Citrate cycle (TCA cycle)

- CTP + KDO => PPi + H+ + CMP-KDO in the cytosol. CTP:3-deoxy-D-manno-octulosonate cytidylyltransferase (EC 2.7.7.38), encoded by 1587_._25_._peg_._926.
Subsystem: Lipopolysaccharide biosynthesis

- D-Lactate + Ubiquinone-8 => Pyruvate + Ubiquinol-8 in the cytosol. D-lactate dehydrogenase (EC 1.1.-.-, 1.1.2.4, 1.1.5.-), encoded by 1587_._25_._peg_._1944 or 1587_._25_._peg_._84.
Subsystem: superpathway of methylglyoxal degradation

- H2O + 2'-Hydroxybiphenyl-2-sulfinate <=> Sulfite + 2-Biphenylol in the cytosol. 2'-hydroxybiphenyl-2-sulfinate sulfohydrolase (EC 3.13.1.3), encoded by 1587_._25_._peg_._2237.
Subsystem: dibenzothiophene desulfurization

- H2O + 3-Ketolactose <=> beta-D-Glucose + 3-Keto-beta-D-galactose in the cytosol. 3-Ketolactose galactohydrolase (EC 3.2.1.23), encoded by 1587_._25_._peg_._705 or 1587_._25_._peg_._706.
Subsystem: lactose degradation II

- Violaxanthin <=> Neoxanthin in the cytosol. violaxanthin-neoxanthin isomerase (epoxide-opening) (EC 5.3.99.9), encoded by 1587_._25_._peg_._212 or 1587_._25_._peg_._357.
- 9'-cis-Neoxanthin <=> 9-cis-Violaxanthin in the cytosol. violaxanthin-neoxanthin isomerase (epoxide-opening) (EC 5.3.99.9), encoded by 1587_._25_._peg_._212 or 1587_._25_._peg_._357.
Subsystem: Carotenoid biosynthesis

- (Z)-Phenylacetaldehyde oxime <=> H2O + Benzyl cyanide in the cytosol. (Z)-phenylacetaldehyde-oxime hydro-lyase (EC 4.99.1.7), encoded by 1587_._25_._peg_._288.
Subsystem: Cyanoamino acid metabolism

- NADH + H+ + Chloral hydrate <=> H2O + NAD + Trichloroethanol in the cytosol. Trichloroethanol:NAD+ oxidoreductase (EC 1.1.1.1), encoded by 1587_._25_._peg_._1891.
Subsystem: Metabolism of xenobiotics by cytochrome P450

- ATP + Glycerol <=> ADP + H+ + Glycerol-3-phosphate in the cytosol. ATP:glycerol 3-phosphotransferase (EC 2.7.1.30), encoded by 1587_._25_._peg_._2241.
- NAD + Glycerol <=> NADH + H+ + D-Glyceraldehyde in the cytosol. Glycerol:NAD+ oxidoreductase (EC 1.1.1.-, 1.1.1.1, 1.1.1.21), encoded by 1587_._25_._peg_._1891.
Subsystem: Glycerolipid metabolism

- CMP-N-acetylneuraminate + GM3 <=> CMP + H+ + GD3 in the cytosol. CMP-N-acetylneuraminate:alpha-N-acetylneuraminyl-2,3-beta-D-galactoside alpha-2,8-N-acetylneuraminyltransferase (EC 2.4.99.8), encoded by 1587_._25_._peg_._870.
- H2O + GM1 <=> Galactose + GM2 in the cytosol. D-Galactosyl-N-acetyl-D-galactosaminyl-(N-acetylneuraminyl)-D- galactosyl-D-glucosylceramide galactohydrolase (EC 3.2.1.23), encoded by 1587_._25_._peg_._705 or 1587_._25_._peg_._706.
Subsystem: Glycosphingolipid biosynthesis - ganglio series

- H+ + 4-Carboxymuconolactone => CO2 + 3-oxoadipate-enol-lactone in the cytosol. 4-Carboxymuconolactone carboxy-lyase (EC 4.1.1.44), encoded by 1587_._25_._peg_._1883 or 1587_._25_._peg_._497.
- H2O + NAD + CO2 + Quinol => NADH + O2 + 2 H+ + 4-Hydroxybenzoate in the cytosol. 4-hydroxybenzoate,NADH:oxygen oxidoreductase (1-hydroxylating, decarboxylating) (EC 1.14.13.64), no gene assigned.
Subsystem: Benzoate degradation

- Homocysteine + S-Methyl-L-methionine <=> 2 L-Methionine + H+ in the cytosol. S-methylmethionine homocysteine transmethylase (EC 2.1.1.10), encoded by 1587_._25_._peg_._1145.
Subsystem: L-methionine salvage from L-homocysteine

- Mandelonitrile + Vicianose <=> H2O + (R)-Vicianin in the cytosol. rxn02604 (EC 3.2.1.119), encoded by 1587_._25_._peg_._2010.
Subsystem: vicianin bioactivation

- NADPH + H+ + N2-Acetyl-L-aminoadipyl-delta-phosphate => NADP + Phosphate + N2-Acetyl-L-aminoadipate semialdehyde in the cytosol. rxn04658 (EC 1.2.1.-), encoded by 1587_._25_._peg_._1451.
Subsystem: L-lysine biosynthesis V

- PRPP + 5-FU <=> PPi + 5-Fluorouridine monophosphate in the cytosol. 5-fluorouridine monophosphate:diphosphate phospho-alpha-D-ribosyl-transferase (EC 2.4.2.10), encoded by 1587_._25_._peg_._612.
- H2O + H+ + 5'-Deoxy-5-fluorocytidine <=> NH3 + Doxifluridine in the cytosol. 5'-deoxy-5-fluorocytidine aminohydrolase (EC 3.5.4.5), encoded by 1587_._25_._peg_._867.
Subsystem: Drug metabolism - other enzymes

- CO2 + 2-Oxobutyrate <=> H+ + Methyloxaloacetate in the cytosol. methyloxaloacetate carboxy-lyase (2-oxobutanoate-forming) (EC 4.1.1.3), encoded by 1587_._25_._peg_._1013.
Subsystem: C5-Branched dibasic acid metabolism

- ATP + Sedoheptulose7-phosphate <=> ADP + H+ + Sedoheptulose 1,7-bisphosphate in the cytosol. ATP:Sedoheptulose 7-phosphate 1-phosphotransferase (EC 2.7.1.11), encoded by 1587_._25_._peg_._1339 or (1587_._25_._peg_._2317 or 1587_._25_._peg_._2318).
Subsystem: sedoheptulose bisphosphate bypass

- NADP + D-glucose-6-phosphate <=> NADPH + H+ + 6-phospho-D-glucono-1-5-lactone in the cytosol. D-glucose-6-phosphate:NADP+ 1-oxidoreductase (EC 1.1.1.363, 1.1.1.49), encoded by 1587_._25_._peg_._445.
Subsystem: pentose phosphate pathway (oxidative branch) I

- ATP + L-Glutamate + Dihydropteroate => ADP + Phosphate + H+ + Dihydrofolate in the cytosol. 7,8-dihydropteroate:L-glutamate ligase (ADP-forming) (EC 6.3.2.12, 6.3.2.17), encoded by 1587_._25_._peg_._1520 and 1587_._25_._peg_._1520.
- ATP + L-Glutamate + Tetrahydrofolate => ADP + Phosphate + H+ + THF-L-glutamate in the cytosol. Tetrahydrofolate:L-glutamate gamma-ligase (ADP-forming) (EC 6.3.2.17), encoded by 1587_._25_._peg_._1520 and 1587_._25_._peg_._1520.
Subsystem: Folate biosynthesis

- 3 S-Adenosyl-L-methionine <=> 4 H+ + 3 5-Methylthioadenosine + Nicotianamine in the cytosol. S-adenosyl-L-methionine:S-adenosyl-L-methionine 3-amino-3-carboxypropyltransferase (EC 2.5.1.43), encoded by 1587_._25_._peg_._949.
Subsystem: 2'-deoxymugineic acid phytosiderophore biosynthesis

- D-Arabinonate <=> H2O + 2-Dehydro-3-deoxy-D-xylonate in the cytosol. D-Arabinonate hydro-lyase (EC 4.2.1.5), encoded by 1587_._25_._peg_._1677 or 1587_._25_._peg_._1800 or 1587_._25_._peg_._1801.
Subsystem: superpathway of pentose and pentitol degradation

- 1-4-Dihydroxy-2-naphthoate + Farnesylfarnesylgeraniol => CO2 + PPi + 2-Demethylmenaquinol 8 in the cytosol. 1,4-dihydroxy-2-naphthoate octaprenyltransferase (EC 2.5.1.74), no gene assigned.
Subsystem: superpathway of chorismate metabolism

- UDP-N-acetylglucosamine + Undecaprenylphosphate => UMP + Undecaprenyl diphospho N-acetyl-glucosamine in the cytosol. UDP-N-acetyl-D-glucosamine:undecaprenyl-phosphate N-acetyl-D-glucosamine phosphotransferase (EC 2.7.8.33), no gene assigned.
Subsystem: enterobacterial common antigen biosynthesis

- NAD + CoA + 4MOP => NADH + CO2 + Isovaleryl-CoA in the cytosol. 4-methyl-2-oxopentanoate:NAD+ oxidoreductase (CoA-mehtylpropanoylating) (EC 1.2.1.25), no gene assigned.
Subsystem: L-leucine degradation I

- NAD + CoA + 3MOP => NADH + CO2 + 2-Methylbutyryl-CoA in the cytosol. (S)-3-methyl-2-oxopentanoate:NAD+ 2-oxidoreductase (CoA-methylbutanoylating) (EC 1.2.1.-, 1.2.1.25), no gene assigned.
Subsystem: L-isoleucine degradation I